One subsystem of SRR9222354.asm1 (Gibbons-Lab/2021_microbiome_course_data), a genome-scale metabolic model of an organism or community that the file does not name: 19 reactions and 10 genes.
The model file names no subsystems; reactions are grouped by the subsystem or pathway that their identifiers have in BiGG, VMH, KEGG or MetaCyc, so a group may be only a fragment of its pathway.

1. GABA transport via ABC system  periplasm
   4-Aminobutanoate [periplasm] + ATP [cytosol] + H2O [cytosol] -> 4-Aminobutanoate [cytosol] + ADP [cytosol] + H+ [cytosol] + Phosphate [cytosol]
   Genes: k79_114_30 and k79_32_23

2. L Alaninylglutamate  LalaLglu  transport via ABC system  periplasm
   L-alanine-L-glutamate [periplasm] + ATP [cytosol] + H2O [cytosol] -> L-alanine-L-glutamate [cytosol] + ADP [cytosol] + H+ [cytosol] + Phosphate [cytosol]
   Genes: (k79_91_18 and k79_91_19 and k79_91_20 and k79_91_21) or (k79_116_59 and k79_91_18 and k79_91_19 and k79_91_20 and k79_91_21) or (k79_46_21 and k79_91_18 and k79_91_19 and k79_91_20 and k79_91_21)

3. L Alaninylhistidine  Ala His  transport via ABC system  periplasm
   L alaninylhistidine [periplasm] + ATP [cytosol] + H2O [cytosol] -> ADP [cytosol] + L alaninylhistidine [cytosol] + H+ [cytosol] + Phosphate [cytosol]
   Genes: (k79_91_18 and k79_91_19 and k79_91_20 and k79_91_21) or (k79_116_59 and k79_91_18 and k79_91_19 and k79_91_20 and k79_91_21) or (k79_46_21 and k79_91_18 and k79_91_19 and k79_91_20 and k79_91_21)

4. L Alaninylleucine  Ala Leu  transport via ABC system  periplasm
   L alaninylleucine [periplasm] + ATP [cytosol] + H2O [cytosol] -> ADP [cytosol] + L alaninylleucine [cytosol] + H+ [cytosol] + Phosphate [cytosol]
   Genes: (k79_91_18 and k79_91_19 and k79_91_20 and k79_91_21) or (k79_116_59 and k79_91_18 and k79_91_19 and k79_91_20 and k79_91_21) or (k79_46_21 and k79_91_18 and k79_91_19 and k79_91_20 and k79_91_21)

5. L Alaninylthreonine  Ala thr  transport via ABC system  periplasm
   L alaninylthreonine [periplasm] + ATP [cytosol] + H2O [cytosol] -> ADP [cytosol] + L alaninylthreonine [cytosol] + H+ [cytosol] + Phosphate [cytosol]
   Genes: (k79_91_18 and k79_91_19 and k79_91_20 and k79_91_21) or (k79_116_59 and k79_91_18 and k79_91_19 and k79_91_20 and k79_91_21) or (k79_46_21 and k79_91_18 and k79_91_19 and k79_91_20 and k79_91_21)

6. L Alaninyltryptophan  Ala Trp  transport via ABC system  periplasm
   L alaninyltryptophan [periplasm] + ATP [cytosol] + H2O [cytosol] -> ADP [cytosol] + L alaninyltryptophan [cytosol] + H+ [cytosol] + Phosphate [cytosol]
   Genes: (k79_91_18 and k79_91_19 and k79_91_20 and k79_91_21) or (k79_116_59 and k79_91_18 and k79_91_19 and k79_91_20 and k79_91_21) or (k79_46_21 and k79_91_18 and k79_91_19 and k79_91_20 and k79_91_21)

7. Carnosine transport via ABC system  periplasm
   ATP [cytosol] + L-Carnosine [periplasm] + H2O [cytosol] -> ADP [cytosol] + L-Carnosine [cytosol] + H+ [cytosol] + Phosphate [cytosol]
   Genes: (k79_91_18 and k79_91_19 and k79_91_20 and k79_91_21) or (k79_116_59 and k79_91_18 and k79_91_19 and k79_91_20 and k79_91_21) or (k79_46_21 and k79_91_18 and k79_91_19 and k79_91_20 and k79_91_21)

8. L Glycinylglutamine  Gly Gln  transport via ABC system  periplasm
   ATP [cytosol] + L glycinylglutamine [periplasm] + H2O [cytosol] -> ADP [cytosol] + L glycinylglutamine [cytosol] + H+ [cytosol] + Phosphate [cytosol]
   Genes: (k79_91_18 and k79_91_19 and k79_91_20 and k79_91_21) or (k79_116_59 and k79_91_18 and k79_91_19 and k79_91_20 and k79_91_21) or (k79_46_21 and k79_91_18 and k79_91_19 and k79_91_20 and k79_91_21)

9. L Glycinylglutamate  Gly Glu  transport via ABC system  periplasm
   ATP [cytosol] + L glycinylglutamate [periplasm] + H2O [cytosol] -> ADP [cytosol] + L glycinylglutamate [cytosol] + H+ [cytosol] + Phosphate [cytosol]
   Genes: (k79_91_18 and k79_91_19 and k79_91_20 and k79_91_21) or (k79_116_59 and k79_91_18 and k79_91_19 and k79_91_20 and k79_91_21) or (k79_46_21 and k79_91_18 and k79_91_19 and k79_91_20 and k79_91_21)

10. L Glycinilglycine  Gly Gly  transport via ABC system  periplasm
   ATP [cytosol] + Glycylglycine [periplasm] + H2O [cytosol] -> ADP [cytosol] + Glycylglycine [cytosol] + H+ [cytosol] + Phosphate [cytosol]
   Genes: (k79_91_18 and k79_91_19 and k79_91_20 and k79_91_21) or (k79_116_59 and k79_91_18 and k79_91_19 and k79_91_20 and k79_91_21) or (k79_46_21 and k79_91_18 and k79_91_19 and k79_91_20 and k79_91_21)

11. L Glycinylmethionine  Gly Met  transport via ABC system  periplasm
   ATP [cytosol] + L Glycinylmethionine [periplasm] + H2O [cytosol] -> ADP [cytosol] + L Glycinylmethionine [cytosol] + H+ [cytosol] + Phosphate [cytosol]
   Genes: (k79_91_18 and k79_91_19 and k79_91_20 and k79_91_21) or (k79_116_59 and k79_91_18 and k79_91_19 and k79_91_20 and k79_91_21) or (k79_46_21 and k79_91_18 and k79_91_19 and k79_91_20 and k79_91_21)

12. L Glycinilphenylalanin  Gly Phe  transport via ABC system  periplasm
   ATP [cytosol] + Glycylphenylalanine [periplasm] + H2O [cytosol] -> ADP [cytosol] + Glycylphenylalanine [cytosol] + H+ [cytosol] + Phosphate [cytosol]
   Genes: (k79_91_18 and k79_91_19 and k79_91_20 and k79_91_21) or (k79_116_59 and k79_91_18 and k79_91_19 and k79_91_20 and k79_91_21) or (k79_46_21 and k79_91_18 and k79_91_19 and k79_91_20 and k79_91_21)

13. L Glycinylserine  Gly Ser  transport via ABC system  periplasm
   ATP [cytosol] + L glycinylserine [periplasm] + H2O [cytosol] -> ADP [cytosol] + L glycinylserine [cytosol] + H+ [cytosol] + Phosphate [cytosol]
   Genes: (k79_91_18 and k79_91_19 and k79_91_20 and k79_91_21) or (k79_116_59 and k79_91_18 and k79_91_19 and k79_91_20 and k79_91_21) or (k79_46_21 and k79_91_18 and k79_91_19 and k79_91_20 and k79_91_21)

14. L Histidinylglycine  His Gly  transport via ABC system  periplasm
   ATP [cytosol] + H2O [cytosol] + L histidinylglycine [periplasm] -> ADP [cytosol] + H+ [cytosol] + L histidinylglycine [cytosol] + Phosphate [cytosol]
   Genes: (k79_91_18 and k79_91_19 and k79_91_20 and k79_91_21) or (k79_116_59 and k79_91_18 and k79_91_19 and k79_91_20 and k79_91_21) or (k79_46_21 and k79_91_18 and k79_91_19 and k79_91_20 and k79_91_21)

15. L Histidinylhistidine  His His  transport via ABC system  periplasm
   ATP [cytosol] + H2O [cytosol] + L histidinylhistidine [periplasm] -> ADP [cytosol] + H+ [cytosol] + L histidinylhistidine [cytosol] + Phosphate [cytosol]
   Genes: (k79_91_18 and k79_91_19 and k79_91_20 and k79_91_21) or (k79_116_59 and k79_91_18 and k79_91_19 and k79_91_20 and k79_91_21) or (k79_46_21 and k79_91_18 and k79_91_19 and k79_91_20 and k79_91_21)

16. L leucylleucine  leuleu  transport via ABC system  periplasm
   ATP [cytosol] + H2O [cytosol] + Leucylleucine [periplasm] -> ADP [cytosol] + H+ [cytosol] + Leucylleucine [cytosol] + Phosphate [cytosol]
   Genes: (k79_91_18 and k79_91_19 and k79_91_20 and k79_91_21) or (k79_116_59 and k79_91_18 and k79_91_19 and k79_91_20 and k79_91_21) or (k79_46_21 and k79_91_18 and k79_91_19 and k79_91_20 and k79_91_21)

17. Phenylacetaldehyde transport via ABC system  periplasm
   ATP [cytosol] + H2O [cytosol] + Phenylacetaldehyde [periplasm] -> ADP [cytosol] + H+ [cytosol] + Phenylacetaldehyde [cytosol] + Phosphate [cytosol]
   Genes: k79_46_2

18. Phenyl ethylamine transport via ABC system  periplasm
   ATP [cytosol] + H2O [cytosol] + Phenethylamine [periplasm] -> ADP [cytosol] + H+ [cytosol] + Phenethylamine [cytosol] + Phosphate [cytosol]
   Genes: k79_46_2

19. Urea transport via ABC system (periplasm)
   ATP [cytosol] + H2O [cytosol] + Urea [periplasm] -> ADP [cytosol] + H+ [cytosol] + Phosphate [cytosol] + Urea [cytosol]
   Genes: k79_93_157
   Rhea 32803, 32804; MetaNetX MNXR105155

Subsystem: Transport, ABC system